# Cardiolipin Biosynthesis CL(i-12:0/18:2(9Z,11Z)/i-21:0/a-25:0)[rac] (SMP0353679)

Organism: Homo sapiens
Category: Metabolite Pathway / Metabolic

## Reactions among these elements
1. Dihydroxyacetone phosphate + NADH => Glycerol 3-phosphate + NAD; catalysed by Glycerol-3-phosphate dehydrogenase [NAD(+)], cytoplasmic (GPD1)
2. Isododecanoyl-CoA + Glycerol 3-phosphate => Coenzyme A + LysoPA(i-12:0/0:0); catalysed by Glycerol-3-phosphate acyltransferase (GPAM)
3. LysoPA(i-12:0/0:0) + (9Z,11Z)-Octadecadienoyl-CoA => PA(i-12:0/18:2(9Z,11Z)) + Coenzyme A; catalysed by 1-Acyl-sn-glycerol-3-phosphate acyltransferase epsilon (AGPAT5)
4. Cytidine triphosphate + PA(i-12:0/18:2(9Z,11Z)) => Pyrophosphate + CDP-DG(i-12:0/18:2(9Z,11Z)); catalysed by Phosphatidate cytidylyltransferase 2 (CDS2)
5. CDP-DG(i-12:0/18:2(9Z,11Z)) + Glycerol 3-phosphate => PGP(i-12:0/18:2(9Z,11Z)) + Cytidine monophosphate; catalysed by CDP-diacylglycerol--glycerol-3-phosphate 3-phosphatidyltransferase, mitochondrial (PGS1)

## Proteins
Glycerol-3-phosphate dehydrogenase [NAD(+)], cytoplasmic (GPD1, P21695); 1-Acyl-sn-glycerol-3-phosphate acyltransferase epsilon (AGPAT5, Q9NUQ2); Phosphatidate cytidylyltransferase 2 (CDS2, O95674); CDP-diacylglycerol--glycerol-3-phosphate 3-phosphatidyltransferase, mitochondrial (PGS1, Q32NB8); Phosphatidylglycerophosphatase and protein-tyrosine phosphatase 1 (PTPMT1, Q8WUK0); Cardiolipin synthase (CRLS1, Q9UJA2); Glycerol-3-phosphate acyltransferase

## Genes in the diagram
GPAM

## Metabolites
(9Z,11Z)-Octadecadienoyl-CoA; CDP-DG(i-12:0/18:2(9Z,11Z)); CDP-DG(i-21:0/a-25:0); Coenzyme A; Cytidine monophosphate; Cytidine triphosphate; Dihydroxyacetone phosphate; Glycerol 3-phosphate; Hydrogen Ion; Isododecanoyl-CoA; LysoPA(i-12:0/0:0); NAD; NADH; PA(i-12:0/18:2(9Z,11Z)); PG(16:0/16:0); PGP(i-12:0/18:2(9Z,11Z)); Phosphate; Pyrophosphate; Water

## Description
Cardiolipin (CL) is an important component of the inner mitochondrial membrane where it constitutes about 20% of the total lipid composition. It is essential for the optimal function of numerous enzymes that are involved in mitochondrial energy metabolism (Wikipedia). Cardiolipin biosynthesis occurs mainly in the mitochondria, but there also exists an alternative synthesis route for CDP-diacylglycerol that takes place in the endoplasmic reticulum. This second route may supplement this pathway. All membrane-localized enzymes are coloured dark green in the image. First, dihydroxyacetone phosphate (or glycerone phosphate) from glycolysis is used by the cytosolic enzyme glycerol-3-phosphate dehydrogenase [NAD(+)] to synthesize sn-glycerol 3-phosphate. Second, the mitochondrial outer membrane enzyme glycerol-3-phosphate acyltransferase esterifies an acyl-group to the sn-1 position of sn-glycerol 3-phosphate to form 1-acyl-sn-glycerol 3-phosphate (lysophosphatidic acid or LPA). Third, the enzyme 1-acyl-sn-glycerol-3-phosphate acyltransferase converts LPA into phosphatidic acid (PA or 1,2-diacyl-sn-glycerol 3-phosphate) by esterifying an acyl-group to the sn-2 position of the glycerol backbone. PA is then transferred to the inner mitochondrial membrane to continue cardiolipin synthesis. Fourth, magnesium-dependent phosphatidate cytidylyltransferase catalyzes the conversion of PA into CDP-diacylglycerol. Fifth, CDP-diacylglycerol--glycerol-3-phosphate 3-phosphatidyltransferase synthesizes phosphatidylglycerophosphate (PGP). Sixth, phosphatidylglycerophosphatase and protein-tyrosine phosphatase dephosphorylates PGP to form phosphatidylglycerol (PG). Last, cardiolipin synthase catalyzes the synthesis of cardiolipin by transferring a phosphatidyl group from a second CDP-diacylglycerol to PG. It requires a divalent metal cation cofactor.

## References
PMID 16678169, PMID 21173190, PMID 22409430, PMID 16460752, PMID 24549054, PMID 7772607, PMID 14702039, PMID 17974005